Pathway: Metabolic pathways - Atta cephalotes (leaf cutting ant) (part 5 of 9)
KEGG pathway acep01100
Organism: Atta cephalotes (leaf cutting ant) (Eukaryotes > Animals > Insects > Hymenoptera)
Derived from the reference map by orthology, which does not show that the pathway is active here.

## Catecholamine biosynthesis, tyrosine => dopamine => noradrenaline => adrenaline (module M00042, partly present)
1) L-Tyrosine <=> 3,4-Dihydroxy-L-phenylalanine. Tetrahydrobiopterin + L-Tyrosine + Oxygen <=> 3,4-Dihydroxy-L-phenylalanine + Dihydrobiopterin + H2O (R01815, EC 1.14.16.2). Catalysed by tyrosine 3-monooxygenase: ple (105619344).
2) 3,4-Dihydroxy-L-phenylalanine <=> Dopamine. 3,4-Dihydroxy-L-phenylalanine <=> Dopamine + CO2 (R02080, EC 4.1.1.28). Catalysed by aromatic-L-amino-acid/L-tryptophan decarboxylase: Ddc (105623398), 105623405.
3) Dopamine <=> L-Noradrenaline. Dopamine + 2 Ascorbate + Oxygen <=> L-Noradrenaline + 2 Monodehydroascorbate + H2O (R02535, EC 1.14.17.1). Catalysed by dopamine beta-monooxygenase: Tbh (105618961).
4) L-Noradrenaline <=> L-Adrenaline. Reaction R02533. No gene is listed for this step.

## Dermatan sulfate degradation (module M00076, partly present)
1) Dermatan sulfate <=> (GalNAc)2 (GlcA)1 (LIdoA)1 (S)3. Reaction R07820. No gene is listed for this step.
2) (GalNAc)2 (GlcA)1 (LIdoA)1 (S)3 <=> (GalNAc)2 (GlcA)1 (LIdoA)1 (S)2. G13041 + H2O <=> G13042 + Sulfate (R07821, EC 3.1.6.13). Catalysed by iduronate 2-sulfatase: Ids.
3) (GalNAc)2 (GlcA)1 (LIdoA)1 (S)2 <=> (GalNAc)2 (GlcA)1 (S)2. Reaction R07822. No gene is listed for this step.
4) (GalNAc)2 (GlcA)1 (S)2 <=> (GalNAc)2 (GlcA)1 (S)1. G12336 + H2O <=> G13043 + Sulfate (R07823, EC 3.1.6.12). Catalysed by arylsulfatase B: 105618404, 105618405, 105627005.
5) (GalNAc)2 (GlcA)1 (S)1 <=> DWA-2. G13043 + H2O <=> DWA-2 + N-Acetylgalactosamine (R07824, EC 3.2.1.35). Catalysed by hyaluronoglucosaminidase: 105623333.

## Glycosaminoglycan biosynthesis, chondroitin sulfate backbone (module M00058, partly present)
1) (Gal)2 (GlcA)1 (Xyl)1 (Ser)1 <=> (Gal)2 (GalNAc)1 (GlcA)1 (Xyl)1 (Ser)1. Reaction R05929. No gene is listed for this step.
2) (Gal)2 (GalNAc)1 (GlcA)1 (Xyl)1 (Ser)1 <=> (Gal)2 (GalNAc)1 (GlcA)2 (Xyl)1 (Ser)1. UDP-D-glucuronate + G00158 <=> UDP + G00159 (R05931, EC 2.4.1.226). Catalysed by chondroitin polymerizing factor: Chpf (105626075); chondroitin sulfate synthase: Chsy (105626762).
3) (Gal)2 (GalNAc)1 (GlcA)2 (Xyl)1 (Ser)1 <=> (Gal)2 (GalNAc)2 (GlcA)2 (Xyl)1 (Ser)1. UDP-N-acetyl-D-galactosamine + G00159 <=> UDP + G00160 (R05932, EC 2.4.1.175). Catalysed by chondroitin polymerizing factor: Chpf; chondroitin sulfate synthase: Chsy.

## Melatonin biosynthesis, animals, tryptophan => serotonin => melatonin (module M00037, partly present)
1) L-Tryptophan <=> 5-Hydroxy-L-tryptophan. Tetrahydrobiopterin + L-Tryptophan + Oxygen <=> 5-Hydroxy-L-tryptophan + Dihydrobiopterin + H2O (R01814, EC 1.14.16.4). Catalysed by tryptophan 5-monooxygenase: Trhn (105619346).
2) 5-Hydroxy-L-tryptophan <=> Serotonin. 5-Hydroxy-L-tryptophan <=> Serotonin + CO2 (R02701, EC 4.1.1.28). Catalysed by aromatic-L-amino-acid/L-tryptophan decarboxylase: Ddc, 105623405.
3) Serotonin <=> N-Acetylserotonin. Reaction R02911. No gene is listed for this step.
4) N-Acetylserotonin <=> Melatonin. Reaction R03130. No gene is listed for this step.

## Sulfoglycolipids biosynthesis, ceramide/1-alkyl-2-acylglycerol => sulfatide/seminolipid (module M00067, partly present)
1) N-Acylsphingosine <=> Galactosylceramide. UDP-alpha-D-galactose + N-Acylsphingosine <=> UDP + Galactosylceramide (R01500, EC 2.4.1.47). Catalysed by ceramide galactosyltransferase: Ugt50B3 (105619733).
2) Galactosylceramide <=> Sulfatide. Reaction R04017. No gene is listed for this step.
3) New starting compound: 1-Alkyl-2-acylglycerol <=> Galactosyl-1-alkyl-2-acylglycerol. 1-Alkyl-2-acylglycerol + UDP-alpha-D-galactose <=> Galactosyl-1-alkyl-2-acylglycerol + UDP (R10804, EC 2.4.1.47). Catalysed by ceramide galactosyltransferase: Ugt50B3.
4) Galactosyl-1-alkyl-2-acylglycerol <=> Seminolipid. Reaction R10805. No gene is listed for this step.

## Phosphatidylethanolamine (PE) biosynthesis, PA => PS => PE (module M00093, partly present)
1) Phosphatidate <=> CDP-diacylglycerol. CTP + Phosphatidate <=> Diphosphate + CDP-diacylglycerol (R01799, EC 2.7.7.41). Catalysed by phosphatidate cytidylyltransferase: Cds (105618237).
2) CDP-diacylglycerol <=> Phosphatidylserine. Reaction R01800. No gene is listed for this step.
3) Phosphatidylserine <=> Phosphatidylethanolamine. Phosphatidylserine <=> Phosphatidylethanolamine + CO2 (R02055, EC 4.1.1.65). Catalysed by phosphatidylserine decarboxylase: Pisd (105622195).

## Molting hormone biosynthesis, insects, 2,22,25-trideoxyecdysone => ecdysone => 20-hydroxyecdysone (module M01013, partly present)
1) 2,22,25-Trideoxyecdysone <=> 2,22-Dideoxyecdysone (R08133, EC 1.14.-.-). Catalysed by ecdysteroid 25-hydroxylase: phtm (105618529).
2) 2,22-Dideoxyecdysone <=> 2-Deoxyecdysone. 2,22-Dideoxyecdysone + Oxygen + 2 Reduced adrenal ferredoxin + 2 H+ <=> 2-Deoxyecdysone + 2 Oxidized adrenal ferredoxin + H2O (R08134, EC 1.14.15.44). Catalysed by 3-dehydro-2,22-dideoxyecdysone 22-hydroxylase: dib (105619471).
3) 2-Deoxyecdysone <=> Ecdysone (R08135, EC 1.14.-.-). Catalysed by ecdysteroid 2-hydroxylase: sad (105619245).
4) Ecdysone <=> 20-Hydroxyecdysone. Reaction R02374. No gene is listed for this step.

## Further reactions
  (25R)-3alpha,7alpha,12alpha-Trihydroxy-5beta-cholestan-26-oyl-CoA <=> (25S)-3alpha,7alpha,12alpha-Trihydroxy-5beta-cholestan-26-oyl-CoA (R08734, EC 5.1.99.4). Catalysed by alpha-methylacyl-CoA racemase: Amacr (105627673).
  (25R)-3alpha,7alpha-Dihydroxy-5beta-cholestanoyl-CoA <=> (25S)-3alpha,7alpha-Dihydroxy-5beta-cholestanoyl-CoA (R08739, EC 5.1.99.4). Catalysed by alpha-methylacyl-CoA racemase: Amacr.
  4,4-Dimethyl-5alpha-cholesta-8,14,24-trien-3beta-ol <=> 14-Demethyllanosterol. 14-Demethyllanosterol + NADP+ <=> 4,4-Dimethyl-5alpha-cholesta-8,14,24-trien-3beta-ol + NADPH + H+ (R05639, EC 1.3.1.70). Catalysed by Delta14-sterol reductase (lamin-B receptor): LBR (105618114).
  OPC8-CoA <=> trans-2-Enoyl-OPC8-CoA. OPC8-CoA + FAD <=> trans-2-Enoyl-OPC8-CoA + FADH2 (R07888, EC 1.3.3.6). Catalysed by acyl-CoA oxidase: 105620609, Acox3.
  OPC6-CoA <=> trans-2-Enoyl-OPC6-CoA. OPC6-CoA + FAD <=> trans-2-Enoyl-OPC6-CoA + FADH2 (R07892, EC 1.3.3.6). Catalysed by acyl-CoA oxidase: 105620609, Acox3.
  OPC4-CoA <=> trans-2-Enoyl-OPC4-CoA. OPC4-CoA + FAD <=> trans-2-Enoyl-OPC4-CoA + FADH2 (R07896, EC 1.3.3.6). Catalysed by acyl-CoA oxidase: 105620609, Acox3.
  4-Coumarate <=> p-Coumaroyl-CoA. ATP + 4-Coumarate + CoA <=> AMP + Diphosphate + p-Coumaroyl-CoA (R01616, EC 6.2.1.12). Catalysed by 4-coumarate--CoA ligase: 105618493, 105618768, 105619764, 105619965, 105621234, 105622852, 105622895, 105622897, 105622898, 105623944, 105623960, 105626458.
  Pyruvate <=> Oxaloacetate. ATP + Pyruvate + HCO3- <=> ADP + Orthophosphate + Oxaloacetate (R00344, EC 6.4.1.1). Catalysed by pyruvate carboxylase: PCB (105622875).
  Citrate <=> Acetyl-CoA. ATP + Citrate + CoA <=> ADP + Orthophosphate + Acetyl-CoA + Oxaloacetate (R00352, EC 2.3.3.8). Catalysed by ATP citrate (pro-S)-lyase: ATPCL (105622935).
  2-Oxoglutarate <=> L-Glutamate. L-Glutamate + NADP+ + H2O <=> 2-Oxoglutarate + Ammonia + NADPH + H+ (R00248, EC 1.4.1.3). Catalysed by glutamate dehydrogenase (NAD(P)+): Gdh (105622248).
  D-Erythrose 4-phosphate + Glycerone phosphate <=> Sedoheptulose 1,7-bisphosphate. Sedoheptulose 1,7-bisphosphate <=> Glycerone phosphate + D-Erythrose 4-phosphate (R01829, EC 4.1.2.13). Catalysed by fructose-bisphosphate aldolase, class I: Ald1.
  3-Methyl-2-oxobutanoic acid <=> L-Valine. L-Valine + 2-Oxoglutarate <=> 3-Methyl-2-oxobutanoic acid + L-Glutamate (R01214, EC 2.6.1.42). Catalysed by branched-chain amino acid aminotransferase: Bcat.
  (S)-3-Methyl-2-oxopentanoic acid <=> L-Isoleucine. L-Isoleucine + 2-Oxoglutarate <=> (S)-3-Methyl-2-oxopentanoic acid + L-Glutamate (R02199, EC 2.6.1.42). Catalysed by branched-chain amino acid aminotransferase: Bcat.
  Dolichyl phosphate D-mannose + [Protein]-L-serine <=> (Man)1 (Ser/Thr)1. Dolichyl phosphate D-mannose + [Protein]-L-serine <=> Dolichyl phosphate + G13027 (R07620, EC 2.4.1.109). Catalysed by dolichyl-phosphate-mannose-protein mannosyltransferase: twisted (105624074), rt (105626365).
  (GalNAc)1 (GlcNAc)1 (Man)1 (Rib-ol)1 (P)2 (Ser/Thr)1 <=> (GalNAc)1 (GlcNAc)1 (Man)1 (Rib-ol)2 (P)3 (Ser/Thr)1. G13093 + CDP-ribitol <=> G13094 + CMP (R12295, EC 2.7.8.-). Catalysed by fukutin-related protein: 105624722.
  (GalNAc)1 (GlcNAc)1 (Man)1 (Rib-ol)2 (Xyl)1 (P)3 (Ser/Thr)1 <=> (GalNAc)1 (GlcA)1 (GlcNAc)1 (Man)1 (Rib-ol)2 (Xyl)1 (P)3 (Ser/Thr)1. G13095 + UDP-D-glucuronate <=> G13096 + UDP (R12296, EC 2.4.1.-). Catalysed by beta-1,4-glucuronyltransferase 1: 105622192, 105623190, 105625595.
  (GalNAc)1 (GlcA)1 (GlcNAc)1 (Man)1 (Rib-ol)2 (Xyl)1 (P)3 (Ser/Thr)1 <=> (GalNAc)1 (GlcA)1 (GlcNAc)1 (Man)1 (Rib-ol)2 (Xyl)2 (P)3 (Ser/Thr)1. G13096 + UDP-D-xylose <=> G13097 + UDP (R12297, EC 2.4.2.-). Catalysed by glycosyltransferase-like protein LARGE: 105617199.
  (GalNAc)1 (GlcA)1 (GlcNAc)1 (Man)1 (Rib-ol)2 (Xyl)2 (P)3 (Ser/Thr)1 <=> (GalNAc)1 (GlcA)2 (GlcNAc)1 (Man)1 (Rib-ol)2 (Xyl)2 (P)3 (Ser/Thr)1. G13097 + UDP-D-glucuronate <=> G13098 + UDP (R12298, EC 2.4.1.-). Catalysed by glycosyltransferase-like protein LARGE: 105617199.
  D-Glycerate <=> 2-Phospho-D-glycerate. D-Glycerate + ATP <=> 2-Phospho-D-glycerate + ADP (R08572, EC 2.7.1.165). Catalysed by glycerate 2-kinase: 105622280.
  Malonyl-[acp] methyl ester <=> 3-Ketoglutaryl-[acp] methyl ester. Malonyl-[acp] methyl ester + Malonyl-[acyl-carrier protein] <=> 3-Ketoglutaryl-[acp] methyl ester + CO2 + Acyl-carrier protein (R10115, EC 2.3.1.179). Catalysed by 3-oxoacyl-[acyl-carrier-protein] synthase II: 105619582.
  Glutaryl-[acp] methyl ester <=> 3-Ketopimeloyl-[acp] methyl ester. Glutaryl-[acp] methyl ester + Malonyl-[acyl-carrier protein] <=> 3-Ketopimeloyl-[acp] methyl ester + CO2 + Acyl-carrier protein (R10119, EC 2.3.1.179). Catalysed by 3-oxoacyl-[acyl-carrier-protein] synthase II: 105619582.
  Uridine <=> alpha-D-Ribose 1-phosphate. Uridine + Orthophosphate <=> Uracil + alpha-D-Ribose 1-phosphate (R01876, EC 2.4.2.3). Catalysed by uridine phosphorylase: 105626911.
  Riboflavin <=> FMN. ATP + Riboflavin <=> ADP + FMN (R00549, EC 2.7.1.26). Catalysed by riboflavin kinase: Rfk (105620746).
  FMN <=> FAD. ATP + FMN <=> Diphosphate + FAD (R00161, EC 2.7.7.2). Catalysed by FAD synthetase: 105625699.
  5-Methoxy-2-methyl-3-(all-trans-polyprenyl)benzene-1,4-diol <=> 3-Demethylubiquinol. 5-Methoxy-2-methyl-3-(all-trans-polyprenyl)benzene-1,4-diol + Reduced acceptor + Oxygen <=> 3-Demethylubiquinol + Acceptor + H2O (R12067, EC 1.14.99.60). Catalysed by 3-demethoxyubiquinol 3-hydroxylase: Coq7.
  L-Cystathionine <=> L-Homocysteine. L-Cystathionine + H2O <=> L-Homocysteine + Ammonia + Pyruvate (R01286, EC 4.4.1.13). Catalysed by kynurenine---oxoglutarate transaminase / cysteine-S-conjugate beta-lyase / glutamine---phenylpyruvate transaminase: Kyat (105618986).
  Cob(II)yrinate a,c diamide <=> Adenosyl cobyrinate a,c diamide. 2 ATP + 2 Cob(II)yrinate a,c diamide + [Reduced NADPH---hemoprotein reductase] <=> 2 Triphosphate + 2 Adenosyl cobyrinate a,c diamide + [Oxidized NADPH---hemoprotein reductase] (R12184, EC 2.5.1.17). Catalysed by cob(I)alamin adenosyltransferase: 105627800.
  5-Carboxy-2-pentenoyl-CoA <=> (3S)-3-Hydroxyadipyl-CoA. 5-Carboxy-2-pentenoyl-CoA + H2O <=> (3S)-3-Hydroxyadipyl-CoA (R06942, EC 4.2.1.17). Catalysed by enoyl-CoA hydratase: Echs1; enoyl-CoA hydratase / long-chain 3-hydroxyacyl-CoA dehydrogenase: Mtpalpha.
  D-Fructose 6-phosphate <=> D-Mannose 6-phosphate. D-Mannose 6-phosphate <=> D-Fructose 6-phosphate (R00772, EC 5.3.1.8). Catalysed by mannose-6-phosphate isomerase: Mpi (105617589).
  Oxaloacetate <=> L-Aspartate. L-Aspartate + 2-Oxoglutarate <=> Oxaloacetate + L-Glutamate (R00355, EC 2.6.1.1). Catalysed by aspartate aminotransferase, cytoplasmic: Got1; aspartate aminotransferase, mitochondrial: Got2.
  Pyruvate <=> L-Alanine. L-Alanine + 2-Oxoglutarate <=> Pyruvate + L-Glutamate (R00258, EC 2.6.1.2). Catalysed by alanine transaminase: 105621725, 105621726, 105621727.
  Glycine <=> 5-Aminolevulinate. Succinyl-CoA + Glycine <=> 5-Aminolevulinate + CoA + CO2 (R00830, EC 2.3.1.37). Catalysed by 5-aminolevulinate synthase: Alas (105625180).
  L-Citrulline + L-Aspartate <=> N-(L-Arginino)succinate. ATP + L-Citrulline + L-Aspartate <=> AMP + Diphosphate + N-(L-Arginino)succinate (R01954, EC 6.3.4.5). Catalysed by argininosuccinate synthase: Ass (105622480).
  7,8-Dihydroneopterin 3'-triphosphate <=> 6-Carboxy-5,6,7,8-tetrahydropterin. 7,8-Dihydroneopterin 3'-triphosphate + H2O <=> 6-Carboxy-5,6,7,8-tetrahydropterin + Acetaldehyde + Triphosphate (R09959, EC 4.1.2.50). Catalysed by 6-pyruvoyltetrahydropterin/6-carboxytetrahydropterin synthase: purple.
  Acetate <=> Acetyl-CoA. ATP + Acetate + CoA <=> AMP + Diphosphate + Acetyl-CoA (R00235, EC 6.2.1.1). Catalysed by acetyl-CoA synthetase: AcCoAS (105624886).
  2-Oxo-3-hydroxy-4-phosphobutanoate <=> O-Phospho-4-hydroxy-L-threonine. O-Phospho-4-hydroxy-L-threonine + 2-Oxoglutarate <=> 2-Oxo-3-hydroxy-4-phosphobutanoate + L-Glutamate (R05085, EC 2.6.1.52). Catalysed by phosphoserine aminotransferase: 105627669.
  Pyridoxine phosphate <=> Pyridoxal phosphate. Pyridoxine phosphate + Oxygen <=> Hydrogen peroxide + Pyridoxal phosphate (R00278, EC 1.4.3.5). Catalysed by pyridoxamine 5'-phosphate oxidase: 105618536, 105622868.
  Thiamin monophosphate <=> Thiamine. Thiamin monophosphate + H2O <=> Thiamine + Orthophosphate (R02135, EC 3.1.3.1, 3.1.3.2). Catalysed by alkaline phosphatase: 105618836, Alp12, 105627013; low molecular weight phosphotyrosine protein phosphatase: 105618079, 105618156.
  Thiamine <=> Thiamin diphosphate. ATP + Thiamine <=> AMP + Thiamin diphosphate (R00619, EC 2.7.6.2). Catalysed by thiamine pyrophosphokinase: 105627568.
  L-Tryptophan <=> Tryptamine. L-Tryptophan <=> Tryptamine + CO2 (R00685, EC 4.1.1.105, 4.1.1.28). Catalysed by aromatic-L-amino-acid/L-tryptophan decarboxylase: Ddc, 105623405.
  [Protein]-L-serine + UDP-N-acetyl-D-galactosamine <=> Tn antigen. UDP-N-acetyl-D-galactosamine + [Protein]-L-serine <=> UDP + Tn antigen (R05907, EC 2.4.1.41). Catalysed by polypeptide N-acetylgalactosaminyltransferase: Pgant1 (105617420), Pgant9 (105619410), 105620681, Pgant35A (105621197), Pgant5 (105623011), Pgant7 (105623447), Pgant2 (105626154), Pgant3 (105627076).
  Tn antigen <=> Thomsen-Friedenreich antigen. UDP-D-galactose + Tn antigen <=> UDP + Thomsen-Friedenreich antigen (R05908, EC 2.4.1.122). Catalysed by glycoprotein-N-acetylgalactosamine 3-beta-galactosyltransferase: 105618812, C1GalTA (105619515).
  L-Threonine <=> 2-Oxobutanoate. L-Threonine <=> 2-Oxobutanoate + Ammonia (R00996, EC 4.3.1.19). Catalysed by threonine dehydratase: 105617676.
  L-Cystathionine <=> L-Cysteine. L-Cystathionine + H2O <=> L-Cysteine + Ammonia + 2-Oxobutanoate (R01001, EC 4.4.1.1). Catalysed by cystathionine gamma-lyase: 105623573, Cth (105623576).
  N-Acetylneuraminate 9-phosphate <=> N-Acetylneuraminate. N-Acetylneuraminate 9-phosphate + H2O <=> N-Acetylneuraminate + Orthophosphate (R01805, EC 3.1.3.29). Catalysed by N-acylneuraminate-9-phosphatase: 105620191.
  L-Tyrosine <=> Tyramine. L-Tyrosine <=> Tyramine + CO2 (R00736, EC 4.1.1.28). Catalysed by aromatic-L-amino-acid/L-tryptophan decarboxylase: Ddc, 105623405.
  Ammonia <=> L-Glutamine. ATP + L-Glutamate + Ammonia <=> ADP + Orthophosphate + L-Glutamine (R00253, EC 6.3.1.2). Catalysed by glutamine synthetase: Gs2 (105620451).
  (2R)-3-Sulfolactate <=> 3-Sulfopyruvate. (2R)-3-Sulfolactate + NAD+ <=> 3-Sulfopyruvate + NADH + H+ (R07136, EC 1.1.1.37). Catalysed by malate dehydrogenase: Mdh1; malate dehydrogenase: Mdh2.
  N-Acetylornithine <=> L-Ornithine. N-Acetylornithine + H2O <=> Acetate + L-Ornithine (R00669, EC 3.5.1.14). Catalysed by aminoacylase: 105621043.
  L-Aspartate <=> beta-Alanine. L-Aspartate <=> beta-Alanine + CO2 (R00489, EC 4.1.1.11, 4.1.1.15). Catalysed by glutamate decarboxylase: Gad1; sulfinoalanine decarboxylase / aspartate 1-decarboxylase: black (105621728), 105626565, 105626576.
  Acetoacetate <=> (R)-3-Hydroxybutanoate. (R)-3-Hydroxybutanoate + NAD+ <=> Acetoacetate + NADH + H+ (R01361, EC 1.1.1.30). Catalysed by 3-hydroxybutyrate dehydrogenase: 105617039.
  L-Serine <=> Pyruvate. L-Serine <=> Pyruvate + Ammonia (R00220, EC 4.3.1.19). Catalysed by threonine dehydratase: 105617676.
  Spermine <=> 3-Aminopropanal. Spermine + Oxygen + H2O <=> Spermidine + 3-Aminopropanal + Hydrogen peroxide (R09076, EC 1.5.3.16). Catalysed by spermine oxidase: 105617606, 105619956, 105620034, 105623426.
  3-Aminopropanal <=> beta-Alanine. 3-Aminopropanal + NAD+ + H2O <=> beta-Alanine + NADH + H+ (R00904, EC 1.2.1.3). Catalysed by aldehyde dehydrogenase (NAD+): 105617526, Aldh; aldehyde dehydrogenase family 7 member A1: Aldh7A1.
  N-Acetyl-alpha-D-galactosamine 1-phosphate <=> UDP-N-acetyl-D-galactosamine. UTP + N-Acetyl-alpha-D-galactosamine 1-phosphate <=> Diphosphate + UDP-N-acetyl-D-galactosamine (R10183, EC 2.7.7.83). Catalysed by UDP-N-acetylglucosamine/UDP-N-acetylgalactosamine diphosphorylase: mmy.
  Androstenedione <=> Testosterone. Testosterone + NAD+ <=> Androstenedione + NADH + H+ (R01836, EC 1.1.1.239). Catalysed by 17beta-estradiol 17-dehydrogenase / 3alpha(17beta)-hydroxysteroid dehydrogenase (NAD+) / 3-oxoacyl-[acyl-carrier protein] reductase alpha subunit: 105623042.
  Testosterone <=> Dihydrotestosterone. Dihydrotestosterone + NADP+ <=> Testosterone + NADPH + H+ (R02497, EC 1.3.1.22). Catalysed by 3-oxo-5-alpha-steroid 4-dehydrogenase 3 / polyprenol reductase: 105627262.
  N4-Acetylaminobutanal <=> 4-Acetamidobutanoate. N4-Acetylaminobutanal + NAD+ + H2O <=> 4-Acetamidobutanoate + NADH + H+ (R05050, EC 1.2.1.3). Catalysed by aldehyde dehydrogenase (NAD+): 105617526, Aldh; aldehyde dehydrogenase family 7 member A1: Aldh7A1.
  (S)-Malate <=> Pyruvate + CO2. (S)-Malate + NADP+ <=> Pyruvate + CO2 + NADPH + H+ (R00216, EC 1.1.1.40). Catalysed by malate dehydrogenase (oxaloacetate-decarboxylating)(NADP+): Men (105619823), Men-b (105624982).
  Sulfate <=> Adenylyl sulfate. ATP + Sulfate <=> Diphosphate + Adenylyl sulfate (R00529, EC 2.7.7.4). Catalysed by 3'-phosphoadenosine 5'-phosphosulfate synthase: 105618955, Papss (105625874).
  Adenylyl sulfate <=> 3'-Phosphoadenylyl sulfate. ATP + Adenylyl sulfate <=> ADP + 3'-Phosphoadenylyl sulfate (R00509, EC 2.7.1.25). Catalysed by 3'-phosphoadenosine 5'-phosphosulfate synthase: 105618955, Papss.
  2,5-Dioxopentanoate <=> 2-Oxoglutarate. 2,5-Dioxopentanoate + NADP+ + H2O <=> 2-Oxoglutarate + NADPH + H+ (R00264, EC 1.2.1.3). Catalysed by aldehyde dehydrogenase (NAD+): 105617526, Aldh.
  Phenylpyruvate <=> L-Phenylalanine. L-Phenylalanine + 2-Oxoglutarate <=> Phenylpyruvate + L-Glutamate (R00694, EC 2.6.1.1, 2.6.1.5). Catalysed by tyrosine aminotransferase: Tat; aspartate aminotransferase, cytoplasmic: Got1; aspartate aminotransferase, mitochondrial: Got2.
  L-Glutamate 5-semialdehyde <=> L-Glutamate. L-Glutamate 5-semialdehyde + NADP+ + H2O <=> L-Glutamate + NADPH + H+ (R13148, EC 1.2.1.88). Catalysed by 1-pyrroline-5-carboxylate dehydrogenase: P5CDh1 (105619779).
  Sarcosine <=> Glycine. Sarcosine + Tetrahydrofolate + Electron-transferring flavoprotein <=> Glycine + 5,10-Methylenetetrahydrofolate + Reduced electron-transferring flavoprotein (R00611, EC 1.5.8.3). Catalysed by sarcosine dehydrogenase: 105618338.
  UDP-glucuronate <=> UDP-D-xylose. UDP-glucuronate <=> UDP-D-xylose + CO2 (R01384, EC 4.1.1.35). Catalysed by UDP-glucuronate decarboxylase: Uxs (105620080).
  myo-Inositol <=> D-Glucuronate. myo-Inositol + Oxygen <=> D-Glucuronate + H2O (R01184, EC 1.13.99.1). Catalysed by inositol oxygenase: Miox (105626511).
  N-Acetyl-D-glucosamine <=> N-Acetyl-D-glucosamine 6-phosphate. ATP + N-Acetyl-D-glucosamine <=> ADP + N-Acetyl-D-glucosamine 6-phosphate (R01201, EC 2.7.1.59). Catalysed by N-acetylglucosamine kinase: Nagk (105624822).
  N-Acylsphingosine <=> Glucosylceramide. UDP-glucose + N-Acylsphingosine <=> UDP + Glucosylceramide (R01497, EC 2.4.1.80). Catalysed by ceramide glucosyltransferase: GlcT (105624770).
  Lactosylceramide <=> Globotriaosylceramide. UDP-D-galactose + Lactosylceramide <=> UDP + Globotriaosylceramide (R05960, EC 2.4.1.228). Catalysed by lactosylceramide 4-alpha-galactosyltransferase: 105624197, 105624198.
  Lc3Cer <=> Lc4Cer. UDP-D-galactose + Lc3Cer <=> UDP + Lc4Cer (R06006, EC 2.4.1.86). Catalysed by beta-1,3-galactosyltransferase 1: 105622322.
  Hexadecanoic acid <=> Palmitoyl-CoA. ATP + Hexadecanoic acid + CoA <=> AMP + Palmitoyl-CoA + Diphosphate (R01280, EC 6.2.1.3). Catalysed by long-chain-fatty-acid---CoA ligase: Acsl (105618276), 105626086; long-chain-fatty-acid---CoA ligase: 105618717, 105618718, 105618868.
  Ubiquinone + NADH + H+ => Ubiquinol + NAD+. Ubiquinone + NADH + H+ + 4 H+ <=> Ubiquinol + NAD+ + 4 H+ (R11945, EC 7.1.1.2). Catalysed by NADH dehydrogenase (ubiquinone) Fe-S protein 1: ND-75 (105627818); NADH dehydrogenase (ubiquinone) Fe-S protein 2: ND-49 (105623581); NADH dehydrogenase (ubiquinone) Fe-S protein 3: ND-30 (105627722); NADH dehydrogenase (ubiquinone) Fe-S protein 7: 105622294; NADH dehydrogenase (ubiquinone) Fe-S protein 8: ND-23 (105623804); NADH dehydrogenase (ubiquinone) flavoprotein 1: ND-51 (105622212); NADH dehydrogenase (ubiquinone) flavoprotein 2: ND-24 (105619428).
  Ubiquinone + Succinate <=> Ubiquinol + Fumarate (R13223, EC 1.3.5.1). Catalysed by succinate dehydrogenase (ubiquinone) flavoprotein subunit: SdhA, 105620029; succinate dehydrogenase (ubiquinone) iron-sulfur subunit: 105619975, SdhB.
  D-Ribose 5-phosphate <=> 5-Phospho-alpha-D-ribose 1-diphosphate. ATP + D-Ribose 5-phosphate <=> AMP + 5-Phospho-alpha-D-ribose 1-diphosphate (R01049, EC 2.7.6.1). Catalysed by ribose-phosphate pyrophosphokinase: Prps (105624157).
  (Glc)3 (GlcNAc)2 (Man)9 (PP-Dol)1 + Protein asparagine <=> Dolichyl diphosphate + (Glc)3 (GlcNAc)2 (Man)9 (Asn)1. Protein asparagine + G00008 <=> Dolichyl diphosphate + G00009 (R05976, EC 2.4.99.18). Catalysed by dolichyl-diphosphooligosaccharide---protein glycosyltransferase subunit 4: 105624875; dolichyl-diphosphooligosaccharide---protein glycosyltransferase: Stt3B (105618230), Stt3A (105618742); dolichyl-diphosphooligosaccharide---protein glycosyltransferase subunit 1 (ribophorin I): Rpn1 (105622398); dolichyl-diphosphooligosaccharide---protein glycosyltransferase subunit 2 (ribophorin II): OstDelta (105617733); dolichyl-diphosphooligosaccharide---protein glycosyltransferase subunit DAD1/OST2: Dad1 (105617621); dolichyl-diphosphooligosaccharide---protein glycosyltransferase subunit DDOST/WBP1: Ost48 (105625379).
  ADP + Orthophosphate <=> ATP + H2O. ATP + H2O <=> ADP + Orthophosphate (R00086, EC 3.6.1.15). Catalysed by nucleoside-triphosphatase: 105627197.
  Malonyl-[acyl-carrier protein] + Hexadecanoyl-[acp] <=> 3-Oxostearoyl-[acp]. Hexadecanoyl-[acp] + Malonyl-[acyl-carrier protein] <=> 3-Oxostearoyl-[acp] + Acyl-carrier protein + CO2 (R07762, EC 2.3.1.179, 2.3.1.199). Catalysed by 3-oxoacyl-[acyl-carrier-protein] synthase II: 105619582; elongation of very long chain fatty acids protein 6: Baldspot (105618950).
  Tetradecanoyl-[acp] <=> Tetradecanoic acid. Tetradecanoyl-[acp] + H2O <=> Acyl-carrier protein + Tetradecanoic acid (R08159, EC 3.1.2.14). Catalysed by fatty acid synthase, animal type: FASN1, 105621803, 105621939, 105621944, FASN3, 105626590.
  Hexadecanoyl-[acp] <=> Hexadecanoic acid. Hexadecanoyl-[acp] + H2O <=> Acyl-carrier protein + Hexadecanoic acid (R01706, EC 2.3.1.85). Catalysed by fatty acid synthase, animal type: FASN1, 105621803, 105621939, 105621944, FASN3, 105626590.
  Hexadecanoic acid <=> Palmitoyl-CoA. Palmitoyl-CoA + H2O <=> CoA + Hexadecanoic acid (R01274, EC 3.1.2.22). Catalysed by palmitoyl-protein thioesterase: Ppt2 (105618489), Ppt1 (105620416).
  Palmitoyl-CoA + Retinol <=> CoA + Retinyl palmitate (R02367, EC 2.3.1.76). Catalysed by diacylglycerol O-acyltransferase 1: mdy.
  Retinol <=> Retinal. Retinol + NAD+ <=> Retinal + NADH + H+ (R02124, EC 1.1.1.1, 1.1.1.105). Catalysed by S-(hydroxymethyl)glutathione dehydrogenase / alcohol dehydrogenase: Fdh (105627769); all-trans-retinol dehydrogenase (NAD+): 105620170, 105623670, 105623671, 105623693, 105623936, firl (105624389), Ldsdh1 (105625104), 105625156.
  Links Retinol and Retinyl ester. Acyl-CoA + Retinol <=> CoA + Retinyl ester (R02366, EC 2.3.1.76). Catalysed by diacylglycerol O-acyltransferase 1: mdy.
  11-cis-Retinol <=> 11-cis-Retinyl palmitate. Palmitoyl-CoA + 11-cis-Retinol <=> CoA + 11-cis-Retinyl palmitate (R08381, EC 2.3.1.76). Catalysed by diacylglycerol O-acyltransferase 1: mdy.
  Retinol <=> Retinal. Retinol + NADP+ <=> Retinal + NADPH + H+ (R08379, EC 1.1.1.300). Catalysed by dehydrogenase/reductase SDR family member 4: DHRS4 (105620169); retinol dehydrogenase 12: 105626379.
  Acetyl-CoA <=> Malonyl-CoA. Malonyl-CoA <=> Acetyl-CoA + CO2 (R00233, EC 4.1.1.9). Catalysed by malonyl-CoA decarboxylase: 105622403.
  Malonyl-CoA <=> Very-long-chain 3-oxoacyl-CoA. Very-long-chain acyl-CoA + Malonyl-CoA <=> Very-long-chain 3-oxoacyl-CoA + CO2 + CoA (R10825, EC 2.3.1.199). Catalysed by elongation of very long chain fatty acids protein 6: Baldspot; elongation of very long chain fatty acids protein 1: 105617986; elongation of very long chain fatty acids protein 4: 105617270, 105627891, 105627892; elongation of very long chain fatty acids protein 7: 105622161, bond (105622162), 105622164, 105622168, 105622218, 105622219, 105623563.
  Acetoacetyl-CoA <=> Acetoacetate. Succinyl-CoA + Acetoacetate <=> Succinate + Acetoacetyl-CoA (R00410, EC 2.8.3.5). Catalysed by 3-oxoacid CoA-transferase: SCOT (105624454).
  Cholesterol <=> 7-Dehydrocholesterol. Cholesterol + Oxygen + NADH + H+ <=> 7-Dehydrocholesterol + NAD+ + 2 H2O (R11007, EC 1.14.19.21). Catalysed by cholesterol 7-desaturase: 105621110, 105621113.
  Cholesterol <=> 7-Dehydrocholesterol. Cholesterol + Oxygen + NADPH + H+ <=> 7-Dehydrocholesterol + NADP+ + 2 H2O (R11008, EC 1.14.19.21). Catalysed by cholesterol 7-desaturase: 105621110, 105621113.
  Carnosine <=> beta-Alanyl-N(pi)-methyl-L-histidine. S-Adenosyl-L-methionine + Carnosine <=> S-Adenosyl-L-homocysteine + beta-Alanyl-N(pi)-methyl-L-histidine (R02144, EC 2.1.1.22). Catalysed by carnosine N-methyltransferase: 105621686.
  beta-Alanine <=> Carnosine. Carnosine + H2O <=> beta-Alanine + L-Histidine (R01166, EC 3.4.13.18). Catalysed by cytosolic nonspecific dipeptidase: Cndp2 (105622856).
  3-Oxopropanoate <=> beta-Alanine. beta-Alanine + 2-Oxoglutarate <=> 3-Oxopropanoate + L-Glutamate (R00908, EC 2.6.1.19). Catalysed by 4-aminobutyrate aminotransferase / (S)-3-amino-2-methylpropionate transaminase: Gabat.
  Propanoyl-CoA <=> 2-Methylacetoacetyl-CoA. Propanoyl-CoA + Acetyl-CoA <=> CoA + 2-Methylacetoacetyl-CoA (R00927, EC 2.3.1.16). Catalysed by acetyl-CoA acyltransferase 2: yip2; acetyl-CoA acyltransferase: Mtpbeta.
  Propanoyl-CoA <=> Enzyme N6-(S-propyldihydrolipoyl)lysine. Propanoyl-CoA + Enzyme N6-(dihydrolipoyl)lysine <=> CoA + Enzyme N6-(S-propyldihydrolipoyl)lysine (R10998, EC 2.3.1.168). Catalysed by 2-oxoisovalerate dehydrogenase E2 component (dihydrolipoyl transacylase): Dbct.
  L-Glutamate <=> L-Glutamine. L-Glutamine + H2O <=> L-Glutamate + Ammonia (R00256, EC 3.5.1.2, 6.3.5.5). Catalysed by glutaminase: GLS (105624393); carbamoyl-phosphate synthase / aspartate carbamoyltransferase / dihydroorotase: rudimentary.
  2-Oxoglutaramate <=> 2-Oxoglutarate. 2-Oxoglutaramate + H2O <=> 2-Oxoglutarate + Ammonia (R00269, EC 3.5.1.3). Catalysed by omega-amidase: 105624597.
  2-Oxoglutarate <=> L-Glutamate. 2 L-Glutamate + NAD+ <=> L-Glutamine + 2-Oxoglutarate + NADH + H+ (R00093, EC 1.4.1.14). Catalysed by glutamate synthase (NADH): 105627138.
  L-Glutamate <=> (S)-1-Pyrroline-5-carboxylate. (S)-1-Pyrroline-5-carboxylate + NAD+ + 2 H2O <=> L-Glutamate + NADH + H+ (R00707, EC 1.2.1.88). Catalysed by 1-pyrroline-5-carboxylate dehydrogenase: P5CDh1.
  2-Oxoglutarate <=> L-Glutamate. L-Glutamate + NAD+ + H2O <=> 2-Oxoglutarate + Ammonia + NADH + H+ (R00243, EC 1.4.1.3). Catalysed by glutamate dehydrogenase (NAD(P)+): Gdh.
  Glycine + 2-Oxoglutarate <=> Glyoxylate + L-Glutamate. Glycine + H2O + Oxygen <=> Glyoxylate + Ammonia + Hydrogen peroxide (R00366, EC 1.4.3.3). Catalysed by D-amino-acid oxidase: Daao2 (105618099).
  Glyoxylate <=> Glycolate. Glycolate + NADP+ <=> Glyoxylate + NADPH + H+ (R00465, EC 1.1.1.79). Catalysed by glyoxylate/hydroxypyruvate reductase: 105625906, 105627401.
  (4R)-4-Hydroxy-2-oxoglutarate <=> L-erythro-4-Hydroxyglutamate. L-erythro-4-Hydroxyglutamate + 2-Oxoglutarate <=> (4R)-4-Hydroxy-2-oxoglutarate + L-Glutamate (R05052, EC 2.6.1.1). Catalysed by aspartate aminotransferase, cytoplasmic: Got1; aspartate aminotransferase, mitochondrial: Got2.
  L-erythro-4-Hydroxyglutamate <=> L-1-Pyrroline-3-hydroxy-5-carboxylate. L-1-Pyrroline-3-hydroxy-5-carboxylate + NAD+ + 2 H2O <=> L-erythro-4-Hydroxyglutamate + NADH + H+ (R04444, EC 1.2.1.88). Catalysed by 1-pyrroline-5-carboxylate dehydrogenase: P5CDh1.
  L-erythro-4-Hydroxyglutamate <=> L-1-Pyrroline-3-hydroxy-5-carboxylate. L-1-Pyrroline-3-hydroxy-5-carboxylate + NADP+ + 2 H2O <=> L-erythro-4-Hydroxyglutamate + NADPH + H+ (R04445, EC 1.2.1.88). Catalysed by 1-pyrroline-5-carboxylate dehydrogenase: P5CDh1.
  L-erythro-4-Hydroxyglutamate <=> L-4-Hydroxyglutamate semialdehyde. L-erythro-4-Hydroxyglutamate + NADH + H+ <=> L-4-Hydroxyglutamate semialdehyde + NAD+ + H2O (R05051, EC 1.2.1.88). Catalysed by 1-pyrroline-5-carboxylate dehydrogenase: P5CDh1.
  Pyridoxine <=> Pyridoxine phosphate. ATP + Pyridoxine <=> ADP + Pyridoxine phosphate (R01909, EC 2.7.1.35). Catalysed by pyridoxine kinase: Pdxk (105625145).
  Pyridoxine <=> Pyridoxine phosphate. Pyridoxine + Orthophosphate <=> Pyridoxine phosphate + H2O (R01911, EC 3.1.3.74). Catalysed by pyridoxal phosphate phosphatase PHOSPHO2: 105621298.
  Hydroxypyruvate <=> 2-Hydroxy-3-oxopropanoate (R01394, EC 5.3.1.22). Catalysed by hydroxypyruvate isomerase: Gip (105617543).
